# Novobiocin biosynthesis - Idiomarina sp. PL1-037
KEGG pathway idp00401
Organism: Idiomarina sp. PL1-037 (Prokaryotes > Bacteria > other Gammaproteobacteria > Idiomarina)
The steps and any description are KEGG's general ones. This genome's genes are matched to them by orthology.
Class: Metabolism > Biosynthesis of other secondary metabolites

## Reactions
- L-Tyrosine <=> 3-(4-Hydroxyphenyl)pyruvate. L-Tyrosine + 2-Oxoglutarate <=> 3-(4-Hydroxyphenyl)pyruvate + L-Glutamate (R00734, EC 2.6.1.1, 2.6.1.9). Catalysed by aspartate aminotransferase: U0358_09215; histidinol-phosphate aminotransferase: hisC (U0358_07260), hisC (U0358_09405).
- Prephenate => 3-(4-Hydroxyphenyl)pyruvate. Prephenate + NAD+ <=> 3-(4-Hydroxyphenyl)pyruvate + CO2 + NADH + H+ (R01728, EC 1.3.1.12). Catalysed by chorismate mutase / prephenate dehydrogenase: tyrA (U0358_08805).
